Cardiolipin Biosynthesis CL(22:6(4Z,7Z,10Z,13Z,16Z,19Z)/20:5(5Z,8Z,11Z,14Z,17Z)/16:1(9Z)/20:2(11Z,14Z)) (SMP0252682)

Organism: Homo sapiens
Category: Metabolite Pathway / Metabolic

Summary
Cardiolipin (CL) is an important component of the inner mitochondrial membrane where it constitutes about 20% of the total lipid composition. It is essential for the optimal function of numerous enzymes that are involved in mitochondrial energy metabolism (Wikipedia). Cardiolipin biosynthesis occurs mainly in the mitochondria, but there also exists an alternative synthesis route for CDP-diacylglycerol that takes place in the endoplasmic reticulum. This second route may supplement this pathway. All membrane-localized enzymes are coloured dark green in the image. First, dihydroxyacetone phosphate (or glycerone phosphate) from glycolysis is used by the cytosolic enzyme glycerol-3-phosphate dehydrogenase [NAD(+)] to synthesize sn-glycerol 3-phosphate. Second, the mitochondrial outer membrane enzyme glycerol-3-phosphate acyltransferase esterifies an acyl-group to the sn-1 position of sn-glycerol 3-phosphate to form 1-acyl-sn-glycerol 3-phosphate (lysophosphatidic acid or LPA). Third, the enzyme 1-acyl-sn-glycerol-3-phosphate acyltransferase converts LPA into phosphatidic acid (PA or 1,2-diacyl-sn-glycerol 3-phosphate) by esterifying an acyl-group to the sn-2 position of the glycerol backbone. PA is then transferred to the inner mitochondrial membrane to continue cardiolipin synthesis. Fourth, magnesium-dependent phosphatidate cytidylyltransferase catalyzes the conversion of PA into CDP-diacylglycerol. Fifth, CDP-diacylglycerol--glycerol-3-phosphate 3-phosphatidyltransferase synthesizes phosphatidylglycerophosphate (PGP). Sixth, phosphatidylglycerophosphatase and protein-tyrosine phosphatase dephosphorylates PGP to form phosphatidylglycerol (PG). Last, cardiolipin synthase catalyzes the synthesis of cardiolipin by transferring a phosphatidyl group from a second CDP-diacylglycerol to PG. It requires a divalent metal cation cofactor.

Proteins
Glycerol-3-phosphate dehydrogenase [NAD(+)], cytoplasmic (GPD1, P21695); 1-Acyl-sn-glycerol-3-phosphate acyltransferase epsilon (AGPAT5, Q9NUQ2); Phosphatidate cytidylyltransferase 2 (CDS2, O95674); CDP-diacylglycerol--glycerol-3-phosphate 3-phosphatidyltransferase, mitochondrial (PGS1, Q32NB8); Phosphatidylglycerophosphatase and protein-tyrosine phosphatase 1 (PTPMT1, Q8WUK0); Cardiolipin synthase (CRLS1, Q9UJA2); Glycerol-3-phosphate acyltransferase

Genes in the diagram
GPAM

Metabolites
Coenzyme A; Cytidine monophosphate; Cytidine triphosphate; Dihydroxyacetone phosphate; Docosahexaenoyl-CoA; Eicosapentaenoyl-CoA; Glycerol 3-phosphate; Hydrogen Ion; LysoPA(22:6(4Z,7Z,10Z,13Z,16Z,19Z)/0:0); NAD; NADH; PA(22:6(4Z,7Z,10Z,13Z,16Z,19Z)/20:5(5Z,8Z,11Z,14Z,17Z)); PG(16:0/16:0); Phosphate; Pyrophosphate; Water

Reactions among these elements
1. Dihydroxyacetone phosphate + NADH => Glycerol 3-phosphate + NAD; enzyme: Glycerol-3-phosphate dehydrogenase [NAD(+)], cytoplasmic (GPD1)
2. Docosahexaenoyl-CoA + Glycerol 3-phosphate => Coenzyme A + LysoPA(22:6(4Z,7Z,10Z,13Z,16Z,19Z)/0:0); enzyme: Glycerol-3-phosphate acyltransferase (GPAM)

References
PMID 16678169, PMID 21173190, PMID 22409430, PMID 18238778, PMID 16460752, PMID 24549054, PMID 7772607, PMID 14702039, PMID 17974005